One subsystem of Path2Models BMID000000142455, a genome-scale metabolic model of Candidatus Kinetoplastibacterium crithidii (ex Angomonas deanei ATCC 30255): 23 reactions and 19 genes.
The model assigns no subsystems; reactions are grouped by the KEGG pathway of their KEGG reaction, so a group may be only a fragment of its pathway. Arrows are two-way because the pipeline did not curate directions.

1. ATP:acetate adenylyltransferase, EC 6.2.1.1
   H(+) + acetate + ATP <=> diphosphate(3-) + acetyl AMP  (intracellular)
   Genes: CKCE_0169

2. acetyl adenylate:CoA acetyltransferase, EC 6.2.1.1
   H(+) + AMP + acetyl-CoA(4-) <=> CoA + acetyl AMP  (intracellular)
   Genes: CKCE_0169

3. Acetyl-CoA:carbon-dioxide ligase (ADP-forming), EC 6.4.1.2
   H(+) + malonyl-CoA(5-) + ADP + phosphate <=> acetyl-CoA(4-) + ATP + bicarbonate  (intracellular)
   Genes: CKCE_0145 or CKCE_0474 or CKCE_0475 or CKCE_0780

4. acetyl-CoA:enzyme N6-(dihydrolipoyl)lysine S-acetyltransferase, EC 2.3.1.12
   dihydrolipoylprotein + acetyl-CoA(4-) <=> CoA + [Dihydrolipoyllysine-residue acetyltransferase] S-acetyldihydrolipoyllysine  (intracellular)
   Genes: CKCE_0326 or CKCE_0179 or CKCE_0325 or CKCE_0327

5. R03270, EC 1.2.4.1
   H(+) + [Dihydrolipoyllysine-residue acetyltransferase] S-acetyldihydrolipoyllysine + Thiamine diphosphate <=> 2-Hydroxyethyl-ThPP + Enzyme N6-(lipoyl)lysine  (intracellular)
   Genes: CKCE_0327 or CKCE_0179 or CKCE_0325 or CKCE_0326

6. pyruvate:thiamin diphosphate acetaldehydetransferase (decarboxylating), EC 1.2.4.1, 2.2.1.6, 4.1.1.1
   H(+) + H(+) + pyruvate + Thiamine diphosphate <=> CO(2) + 2-Hydroxyethyl-ThPP  (intracellular)
   Genes: CKCE_0327 or CKCE_0101 or CKCE_0102 or CKCE_0179 or CKCE_0325 or CKCE_0326

7. phosphate:oxaloacetate carboxy-lyase (adding phosphate;phosphoenolpyruvate-forming), EC 4.1.1.31
   H(+) + oxaloacetate + phosphate <=> CO(2) + H2O + phosphoenolpyruvate  (intracellular)
   Genes: CKCE_0685

8. (S)-Malate:NADP+ oxidoreductase(oxaloacetate-decarboxylating), EC 1.1.1.38, 1.1.1.39, 1.1.1.40, 4.1.1.3
   CO(2) + pyruvate + NADPH <=> NADP(+) + (S)-malate  (intracellular)
   Genes: CKCE_0175

9. (S)-malate:NAD+ oxidoreductase (decarboxylating), EC 1.1.1.38, 1.1.1.39, 1.1.1.40, 4.1.1.3
   NAD(+) + (S)-malate <=> NADH(2-) + CO(2) + pyruvate  (intracellular)
   Genes: CKCE_0175

10. pyruvate:ferredoxin 2-oxidoreductase (CoA-acetylating), EC 1.2.7.-, 1.2.7.1
   H(+) + CO(2) + reduced ferredoxin + acetyl-CoA(4-) <=> CoA + oxidized ferredoxin + pyruvate  (intracellular)
   Genes: CKCE_0179 or CKCE_0325 or CKCE_0326 or CKCE_0327

11. (S)-Lactate:NAD+ oxidoreductase, EC 1.1.1.27
   H(+) + NADH(2-) + pyruvate <=> (S)-lactate + NAD(+)  (intracellular)
   Genes: CKCE_0517

12. (S)-Lactate:ferricytochrome-c 2-oxidoreductase, EC 1.1.2.3
   2 H(+) + pyruvate + 2 ferrocytochrome c <=> (S)-lactate + 2 ferricytochrome c  (intracellular)
   Genes: CKCE_0517

13. (S)-Lactate:oxaloacetate oxidoreductase, EC 1.1.99.7
   pyruvate + (S)-malate <=> (S)-lactate + oxaloacetate  (intracellular)
   Genes: CKCE_0517

14. ATP:oxaloacetate carboxy-lyase (transphosphorylating;phosphoenolpyruvate-forming), EC 4.1.1.49
   CO(2) + ADP + phosphoenolpyruvate <=> ATP + oxaloacetate  (intracellular)
   Genes: CKCE_0685

15. GTP:oxaloacetate carboxy-lyase (adding GTP;phosphoenolpyruvate-forming), EC 4.1.1.32
   H(+) + oxaloacetate + GTP <=> CO(2) + GDP(2-) + phosphoenolpyruvate  (intracellular)
   Genes: CKCE_0685

16. ITP:oxaloacetate carboxy-lyase (adding ITP; phosphoenolpyruvate-forming), EC 4.1.1.32, 4.1.1.49
   H(+) + CO(2) + phosphoenolpyruvate + IDP <=> ITP(3-) + oxaloacetate  (intracellular)
   Genes: CKCE_0685

17. ATP:pyruvate,water phosphotransferase, EC 2.7.9.2
   H2O + pyruvate + ATP <=> 2 H(+) + AMP + phosphoenolpyruvate + phosphate  (intracellular)
   Genes: CKCE_0291

18. ATP:pyruvate 2-O-phosphotransferase, EC 2.7.1.40
   pyruvate + ATP <=> H(+) + ADP + phosphoenolpyruvate  (intracellular)
   Genes: CKCE_0222 or CKCE_0291

19. NTP:pyruvate O2-phosphotransferase, EC 2.7.1.40
   pyruvate + ribonucleoside triphosphate <=> ribonucleoside diphosphate + phosphoenolpyruvate  (intracellular)
   Genes: CKCE_0291

20. enzyme N6-(dihydrolipoyl)lysine:NAD+ oxidoreductase, EC 1.8.1.4
   H(+) + NADH(2-) + Enzyme N6-(lipoyl)lysine <=> dihydrolipoylprotein + NAD(+)  (intracellular)
   Genes: CKCE_0179 or CKCE_0325 or CKCE_0177 or CKCE_0178 or CKCE_0326 or CKCE_0327

21. Acetyl-CoA:formate C-acetyltransferase, EC 1.97.1.4, 2.3.1.54
   CoA + pyruvate <=> acetyl-CoA(4-) + formate  (intracellular)
   Genes: CKCE_0179 or CKCE_0325 or CKCE_0326 or CKCE_0327

22. acetyl-CoA:3-methyl-2-oxobutanoate C-acetyltransferase (thioester-hydrolysing, carboxymethyl-forming), EC 2.3.3.13, 4.1.3.12
   H2O + acetyl-CoA(4-) + 3-methyl-2-oxobutanoate <=> H(+) + CoA + (2S)-2-isopropylmalate(2-)  (intracellular)
   Genes: CKCE_0617

23. Acetate:CoA ligase (ADP-forming), EC 6.2.1.13
   CoA + acetate + ATP <=> acetyl-CoA(4-) + ADP + phosphate  (intracellular)
   Genes: CKCE_0169

Genes: CKCE_0327, CKCE_0101, CKCE_0102, CKCE_0179, CKCE_0325, CKCE_0326, CKCE_0517, CKCE_0177, CKCE_0178, CKCE_0617, CKCE_0685, CKCE_0291, CKCE_0175, CKCE_0169, CKCE_0145, CKCE_0474, CKCE_0475, CKCE_0780, CKCE_0222

Subsystem: Pyruvate metabolism